One subsystem of AGORA2 Escherichia coli DEC2D, a genome-scale metabolic model of Escherichia coli DEC2D, version 2.01: 182 reactions and 4 genes.

- 1-hydroxy S-ibuprofen-glucuronide + H2O → 1-hydroxy S-ibuprofen + D-glucuronate + H+ in the cytosol. 1-hydroxy S-ibuprofen beta-glucuronidase, encoded by 868141.3.1914_56.peg.
- 1-OH-midazolam-glucuronide + H2O → 1-OH-midazolam + D-glucuronate in the cytosol. 1-OH-midazolam-glucuronide beta-glucuronidase, encoded by 868141.3.1914_56.peg.
- 2-hydroxy-atorvastatin-acyl-glucuronide + H2O → 2-hydroxy-atorvastatin-acid / ortho-hydroxy-atorvastatin acid + D-glucuronate + H+ in the cytosol. 2-hydroxy-atorvastatin-acyl-glucuronide beta-glucuronidase, encoded by 868141.3.1914_56.peg.
- 2-hydroxy-atorvastatin-lactone-glucuronide + H2O → 2-hydroxy-atorvastatin-lactone / ortho-hydroxy-atorvastatin lactone + D-glucuronate in the cytosol. 2-hydroxy-atorvastatin-lactone-glucuronide beta-glucuronidase, encoded by 868141.3.1914_56.peg.
- 2-hydroxy S-ibuprofen-glucuronide + H2O → 2-hydroxy-S-ibuprofen + D-glucuronate + H+ in the cytosol. 2-hydroxy-S-ibuprofen beta-glucuronidase, encoded by 868141.3.1914_56.peg.
- 2-Hydroxy Carbamazepine Glucuronide + H2O → 2-Hydroxycarbamazepine + D-glucuronate in the cytosol. 2-Hydroxy Carbamazepine Glucuronide beta-glucuronidase, encoded by 868141.3.1914_56.peg.
- 2-Hydroxymetronidazole Glucuronide + H2O → 2-Hydroxymetronidazole + D-glucuronate in the cytosol. 2-Hydroxymetronidazole Glucuronide beta-glucuronidase, encoded by 868141.3.1914_56.peg.
- 3-hydroxy S-ibuprofen-glucuronide + H2O → 3-hydroxy S-ibuprofen + D-glucuronate + H+ in the cytosol. 3-hydroxy S-ibuprofen beta-glucuronidase, encoded by 868141.3.1914_56.peg.
- 3-Hydroxy Carbamazepine Glucuronide + H2O → 3-Hydroxycarbamazepine + D-glucuronate in the cytosol. 3-Hydroxy Carbamazepine Glucuronide beta-glucuronidase, encoded by 868141.3.1914_56.peg.
- 3-Hydroxydesloratadine Glucuronide + H2O → 3-Hydroxydesloratadine + D-glucuronate in the cytosol. 3-Hydroxydesloratadine Glucuronide beta-glucuronidase, encoded by 868141.3.1914_56.peg.
- 3-Hydroxy N-Desethylamiodarone Glucuronide (3-Hydroxy_MDEA_Glc) (M15) + H2O → 3-Hydroxy N-Desethylamiodarone (3-Hydroxy_MDEA) (M8) + D-glucuronate in the cytosol. 3-Hydroxy N-Desethylamiodarone Glucuronide (3-Hydroxy_MDEA_Glc) (M15) beta-glucuronidase, encoded by 868141.3.1914_56.peg.
- 3-Hydroxymorphinan O-Glucuronide + H2O → 3-Hydroxymorphinan + D-glucuronate in the cytosol. 3-Hydroxymorphinan O-Glucuronide beta-glucuronidase, encoded by 868141.3.1914_56.peg.
- 4-Dehydroxytempol 1-O-Glucuronide + H2O → 4-Dehydroxytempol + D-glucuronate + H+ in the cytosol. 4-Dehydroxytempol 1-O-Glucuronide beta-glucuronidase, encoded by 868141.3.1914_56.peg.
- 4-OH-midazolam-glucuronide + H2O → 4-OH-midazolam + D-glucuronate in the cytosol. 4-OH-midazolam-glucuronide beta-glucuronidase, encoded by 868141.3.1914_56.peg.
- 4-Hydroxydiclofenac Glucuronide + H2O → 4-Hydroxydiclofenac + D-glucuronate + H+ in the cytosol. 4-Hydroxydiclofenac Glucuronide beta-glucuronidase, encoded by 868141.3.1914_56.peg.
- 4-Hydroxybenzyl Ketoprofen Glucuronide + H2O → 4-Hydroxybenzyl Ketoprofen + D-glucuronate + H+ in the cytosol. 4-Hydroxybenzyl Ketoprofen Glucuronide beta-glucuronidase, encoded by 868141.3.1914_56.peg.
- 4-Hydroxy Levamisole Glucuronide + H2O → 4-Hydroxy Levamisole (M1) + D-glucuronate in the cytosol. 4-Hydroxy Levamisole Glucuronide beta-glucuronidase, encoded by 868141.3.1914_56.peg.
- 4-Hydroxymethamphetamine Glucuronide + H2O → 4-Hydroxymethamphetamine + D-glucuronate + H+ in the cytosol. 4-Hydroxymethamphetamine Glucuronide beta-glucuronidase, encoded by 868141.3.1914_56.peg.
- 4-Hydroxypropranolol Glucuronide + H2O → 4-Hydroxypropanolol + D-glucuronate in the cytosol. 4-Hydroxypropranolol Glucuronide beta-glucuronidase, encoded by 868141.3.1914_56.peg.
- 4-Hydroxy Triazolam Glucuronide + H2O → 4-Hydroxytriazolam + D-glucuronate in the cytosol. 4-Hydroxy Triazolam Glucuronide beta-glucuronidase, encoded by 868141.3.1914_56.peg.
- 4-Hydroxyvoriconazole Glucuronide + H2O → 4-Hydroxyvoriconazole + D-glucuronate + H+ in the cytosol. 4-Hydroxyvoriconazole Glucuronide beta-glucuronidase, encoded by 868141.3.1914_56.peg.
- 5,6-Dihydro-5-fluorouracil + NADP+ ⇌ 5-Fluorouracil + H+ + NADPH in the cytosol. Dihydrouracil Dehydrogenase (NADP) (5,6-dihydro-fluorouracil), encoded by 868141.3.2715_36.peg.
- 5-hydroxy-fluvastatin-glucuronide + H2O → 5-hydroxy-fluvastatin + D-glucuronate in the cytosol. 5-hydroxy-fluvastatin-glucuronide beta-glucuronidase, encoded by 868141.3.1914_56.peg.
- 5-Hydroxy-Sulfapyridine-O-Glucuronide + H2O → 5-Hydroxy-Sulfapyridine + D-glucuronate + H+ in the cytosol. 5-Hydroxy-Sulfapyridine-O-Glucuronide beta-glucuronidase, encoded by 868141.3.1914_56.peg.
- 6-beta-OH-gliclazide-glucuronide + H2O → 6-beta-OH-gliclazide + D-glucuronate in the cytosol. 6-beta-OH-gliclazide-glucuronide beta-glucuronidase, encoded by 868141.3.1914_56.peg.
- 6-hydroxy-fluvastatin-glucuronide + H2O → 6-hydroxy-fluvastatin + D-glucuronate in the cytosol. 6-hydroxy-fluvastatin-glucuronide beta-glucuronidase, encoded by 868141.3.1914_56.peg.
- 7-beta-OH-gliclazide-glucuronide + H2O → 7-beta-OH-gliclazide + D-glucuronate in the cytosol. 7-beta-OH-gliclazide beta-glucuronidase, encoded by 868141.3.1914_56.peg.
- 7-hydroxy-Efavirenz Glucuronide + H2O → 7-hydroxy-Efavirenz + D-glucuronate + H+ in the cytosol. 7-hydroxy-Efavirenz Glucuronide beta-glucuronidase, encoded by 868141.3.1914_56.peg.
- 8,14-Dihydroxyefavirenz Glucuronide + H2O → 8,14-Dihydroxyefavirenz + D-glucuronate + H+ in the cytosol. 8 14-Dihydroxyefavirenz Glucuronide beta-glucuronidase, encoded by 868141.3.1914_56.peg.
- 8-hydroxy-Efavirenz Glucuronide + H2O → 8-hydroxy-Efavirenz + D-glucuronate + H+ in the cytosol. 8-hydroxy-Efavirenz Glucuronide beta-glucuronidase, encoded by 868141.3.1914_56.peg.
- 5-Aminosalicylic Acid (Mesalamine) + Acetyl-CoA → N-Acetyl-5-Aminosalicylic Acid + CoA in the cytosol. 5-aminosalicylic acid acetylation, encoded by 868141.3.1766_48.peg.
- Acetaminophen glucuronide + H2O → acetaminophen/ paracetamol + D-glucuronate in the cytosol. Acetaminophen glucuronide beta-glucuronidase, encoded by 868141.3.1914_56.peg.
- Acetaminophen Glucuronide + H2O → acetaminophen/ paracetamol + D-glucuronate in the cytosol. Acetaminophen Glucuronide beta-glucuronidase, encoded by 868141.3.1914_56.peg.
- Acetyl 4-Aminobenzoylglycine Glucuronide + H2O → Acetyl 4-Aminobenzoylglycine + D-glucuronate in the cytosol. Acetyl 4-Aminobenzoylglycine Glucuronide beta-glucuronidase, encoded by 868141.3.1914_56.peg.
- O2 [periplasm] + R788 (Fostamatinib) [periplasm] → CO2 [periplasm] + H+ [cytosol] + phosphate [cytosol] + R406 [periplasm]. Glycerone Phosphate Phosphohydrolase (Fostamatinib), periplasmatic, no gene assigned.
- 4-Hydroxyalprazolam Glucuronide + H2O → 4-Hydroxyalprazolam + D-glucuronate in the cytosol. 4-Hydroxyalprazolam Glucuronide beta-glucuronidase, encoded by 868141.3.1914_56.peg.
- Alpha-Hydroxyalprazolam Glucuronide + H2O → Alpha-Hydroxyalprazolam + D-glucuronate in the cytosol. Alpha-Hydroxyalprazolam Glucuronide beta-glucuronidase, encoded by 868141.3.1914_56.peg.
- Desmethylalfentanil Glucuronide (AM14 Glucuronide) + H2O → Desmethylalfentanil (AM14) + D-glucuronate + H+ in the cytosol. Desmethylalfentanil Glucuronide (AM14 Glucuronide) beta-glucuronidase, encoded by 868141.3.1914_56.peg.
- AM1c-glucuronide (cyclosporine) + H2O → AM1c (cyclosporine) + D-glucuronate in the cytosol. AM1c-glucuronide (cyclosporine) beta-glucuronidase, encoded by 868141.3.1914_56.peg.
- N-(4-Hydroxyphenyl)Propanamide Glucuronide (AM5 Glucuronide) + H2O → N-(4-Hydroxyphenyl)Propanamide (AM5) + D-glucuronate + H+ in the cytosol. N-(4-Hydroxyphenyl)Propanamide Glucuronide (AM5 Glucuronide) beta-glucuronidase, encoded by 868141.3.1914_56.peg.
- Desmethylnoralfentanil Glucuronide (AM6 Glucuronide) + H2O → Desmethylnoralfentanil (AM6) + D-glucuronate + H+ in the cytosol. Desmethylnoralfentanil Glucuronide (AM6 Glucuronide) beta-glucuronidase, encoded by 868141.3.1914_56.peg.
- Carboxylamiodarone Glucuronide (M19) + H2O → Carboxylamiodarone (M12) + D-glucuronate + H+ in the cytosol. Carboxylamiodarone Glucuronide (M19) beta-glucuronidase, encoded by 868141.3.1914_56.peg.
- Amiodarone Glucuronide (M16) + H2O → Amiodarone + D-glucuronate + H+ in the cytosol. Amiodarone Glucuronide (M16) beta-glucuronidase, encoded by 868141.3.1914_56.peg.
- Amantadine M6 Glucuronide + H2O → Oxidation Product Of M3 M6 + D-glucuronate in the cytosol. Amantadine M6 Glucuronide beta-glucuronidase, encoded by 868141.3.1914_56.peg.
- 4-Aminobenzoylglycine Glucuronide + H2O → 4-Aminobenzoylglycine + D-glucuronate in the cytosol. 4-Aminobenzoylglycine Glucuronide beta-glucuronidase, encoded by 868141.3.1914_56.peg.
- atorvastatin-acyl-glucuronide / G2 → atorvastatin-lactone + D-glucuronate in the cytosol. atorvastatin-acyl-glucuronide / G2 beta-glucuronidase, encoded by 868141.3.1914_56.peg.
- atorvastatin-ether-glucuronide -G1 + 2 H2O → atorvastatin-acid + 2 D-glucuronate in the cytosol. atorvastatin-ether-glucuronide -G1 beta-glucuronidase, encoded by 868141.3.1914_56.peg.
- atorvastatin-lactone-ether-glucuronide / G3 + H2O → atorvastatin-lactone + D-glucuronate in the cytosol. atorvastatin-lactone-ether-glucuronide / G3 beta-glucuronidase, encoded by 868141.3.1914_56.peg.
- Bis-(P-Hydroxy-Phenyl)-Pyridyl-2-Methane Glucuronide + H2O → (Bis-(P-Hydroxyphenyl)-Pyridyl-2-Methane + D-glucuronate + H+ in the cytosol. Bis-(P-Hydroxy-Phenyl)-Pyridyl-2-Methane Glucuronide beta-glucuronidase, encoded by 868141.3.1914_56.peg.
- BILR M10 + H2O → BILR 355 + D-glucuronate + H+ in the cytosol. BILR M10 beta-glucuronidase, encoded by 868141.3.1914_56.peg.
- BILR M12 + H2O → BILR M7 + D-glucuronate + H+ in the cytosol. BILR M12 beta-glucuronidase, encoded by 868141.3.1914_56.peg.
- BILR M15 + H2O → BILR M14 + D-glucuronate + H+ in the cytosol. BILR M15 beta-glucuronidase, encoded by 868141.3.1914_56.peg.
- BILR M16 + H2O → BILR 355 + D-glucuronate + H+ in the cytosol. BILR M16 beta-glucuronidase, encoded by 868141.3.1914_56.peg.
- Bosentan Glucuronide + H2O → Bosentan + D-glucuronate + H+ in the cytosol. Bosentan Glucuronide beta-glucuronidase, encoded by 868141.3.1914_56.peg.
- Benzoic Acid Glucuronide + H2O → benzoate + D-glucuronate + H+ in the cytosol. Benzoic Acid Glucuronide beta-glucuronidase, encoded by 868141.3.1914_56.peg.
- S-carboxy ibuprofen glucuronide + H2O → S-carboxy ibuprofen + D-glucuronate + H+ in the cytosol. S-carboxy ibuprofen beta-glucuronidase, encoded by 868141.3.1914_56.peg.
- Carbamazepine Glucuronide + H2O → Carbamazepine + D-glucuronate in the cytosol. Carbamazepine Glucuronide beta-glucuronidase, encoded by 868141.3.1914_56.peg.
- 4 H+ [cytosol] + 0.5 O2 [cytosol] + Ubiquinol-8 [cytosol] → H2O [cytosol] + 4 H+ [periplasm] + Ubiquinone-8 [cytosol]. Cytochrome Cbb3 oxidase (Ubiquinol), periplasmatic, no gene assigned.
- CD6168 Glucuronide + H2O → CD6168 + D-glucuronate + 2 H+ in the cytosol. CD6168 Glucuronide beta-glucuronidase, encoded by 868141.3.1914_56.peg.
- Chloramphenicol 3-Glucuronide + H2O → Chloramphenicol + D-glucuronate in the cytosol. Chloramphenicol 3-Glucuronide beta-glucuronidase, encoded by 868141.3.1914_56.peg.
- Carboxycelecoxib Glucuronide + H2O → Carboxycelecoxib + D-glucuronate + H+ in the cytosol. Carboxycelecoxib Glucuronide beta-glucuronidase, encoded by 868141.3.1914_56.peg.
- Celecoxib Glucuronide + H2O → Celecoxib + D-glucuronate in the cytosol. Celecoxib Glucuronide beta-glucuronidase, encoded by 868141.3.1914_56.peg.
- Clopidogrel Acyl-Beta-D-Glucuronide + H2O → Clopidogrel Carboxylic Acid + D-glucuronate in the cytosol. Clopidogrel Acyl-Beta-D-Glucuronide beta-glucuronidase, encoded by 868141.3.1914_56.peg.
- cerivastatin-M1-glucuronide + H2O → cerivastatin-M1 + D-glucuronate in the cytosol. cerivastatin-M1-glucuronide beta-glucuronidase, encoded by 868141.3.1914_56.peg.
- cerivastatin-M23-glucuronide + H2O → cerivastatin-M23 + D-glucuronate in the cytosol. cerivastatin-M23-glucuronide beta-glucuronidase, encoded by 868141.3.1914_56.peg.
- Deaminated Amiodarone Glucuronide (M14) + H2O → Deaminated Amiodarone (M5) + D-glucuronate in the cytosol. Deaminated Amiodarone Glucuronide (M14) beta-glucuronidase, encoded by 868141.3.1914_56.peg.
- Diclofenac Acyl Glucuronide + H2O → Diclofenac + D-glucuronate + H+ in the cytosol. Diclofenac Acyl Glucuronide beta-glucuronidase, encoded by 868141.3.1914_56.peg.
- Di-N-Desethylamiodarone Glucuronide Conjugate (DDEA_Glc) + H2O → Di-N-Desethylamiodarone (DDEA) + D-glucuronate in the cytosol. Di-N-Desethylamiodarone Glucuronide Conjugate (DDEA_Glc) beta-glucuronidase, encoded by 868141.3.1914_56.peg.
- Desmethylastemozole Glucuronide + H2O → Desmethylastemizole + D-glucuronate in the cytosol. Desmethylastemozole Glucuronide beta-glucuronidase, encoded by 868141.3.1914_56.peg.
- Digoxin 16-Glucuronide + H2O → Digoxin + D-glucuronate + H+ in the cytosol. Digoxin 16-Glucuronide beta-glucuronidase, encoded by 868141.3.1914_56.peg.
- Deleobuvir Glucuronide + H2O → Deleobuvir + D-glucuronate + 2 H+ in the cytosol. Deleobuvir Glucuronide beta-glucuronidase, encoded by 868141.3.1914_56.peg.
- Donepezil Metabolite M11 + H2O → 6-O-Desmethyldonepezil + D-glucuronate in the cytosol. Donepezil Metabolite M11 beta-glucuronidase, encoded by 868141.3.1914_56.peg.
- Donepezil Metabolite M12 + H2O → 5-O-Desmethyl Donepezil + D-glucuronate in the cytosol. Donepezil Metabolite M12 beta-glucuronidase, encoded by 868141.3.1914_56.peg.
- Donepezil Metabolite M13 + H2O → Donepezil Metabolite M9 + D-glucuronate in the cytosol. Donepezil Metabolite M13 beta-glucuronidase, encoded by 868141.3.1914_56.peg.
- Donepezil Metabolite M14 + H2O → Donepezil Metabolite M9 + D-glucuronate in the cytosol. Donepezil Metabolite M14 beta-glucuronidase, encoded by 868141.3.1914_56.peg.
- Etravarine Dihydroxylated Glucuronide + H2O → Etravarine Dihydroxylated (M4, M5, M6) + D-glucuronate + H+ in the cytosol. Etravarine Dihydroxylated Glucuronide beta-glucuronidase, encoded by 868141.3.1914_56.peg.
- Dihydroxyvoriconazole Glucuronide + H2O → Dihydroxyvoriconazole + D-glucuronate + H+ in the cytosol. Dihydroxyvoriconazole Glucuronide beta-glucuronidase, encoded by 868141.3.1914_56.peg.
- Dextrorphan O-Glucuronide + H2O → Dextrorphan + D-glucuronate + H+ in the cytosol. Dextrorphan O-Glucuronide beta-glucuronidase, encoded by 868141.3.1914_56.peg.
- Efavirenz Glucuronide + H2O → Efavirenz + D-glucuronate + H+ in the cytosol. Efavirenz Glucuronide beta-glucuronidase, encoded by 868141.3.1914_56.peg.
- Eltrombopag Glucuronide (M2) + H2O → Eltrombopag + D-glucuronate + H+ in the cytosol. Eltrombopag Glucuronide (M2) beta-glucuronidase, encoded by 868141.3.1914_56.peg.
- Eltrombopag M4 (Glucuronide Conjugate) + H2O → D-glucuronate + H+ + Sb_Y (Intermediate Of M4) in the cytosol. Eltrombopag M4 (Glucuronide Conjugate) beta-glucuronidase, encoded by 868141.3.1914_56.peg.
- 17beta-estradiol 3-glucosiduronic acid + H2O → Estradiol c + D-glucuronate + H+ in the cytosol. Estradiol-17-glucuronide beta-glucuronidase, encoded by 868141.3.1914_56.peg.
- 16-Glucuronide-estriol + H2O → Estriol c + D-glucuronate + H+ in the cytosol. Estriol-16-glucuronide beta-glucuronidase, encoded by 868141.3.1914_56.peg.
- estrone 3-glucosiduronic acid + H2O → Estrone cytosol + D-glucuronate + H+ in the cytosol. Estrone-3-glucuronide beta-glucuronidase, encoded by 868141.3.1914_56.peg.
- Ezetimibe Glucuronide + H2O → Ezetimibe + D-glucuronate in the cytosol. Ezetimibe Glucuronide beta-glucuronidase, encoded by 868141.3.1914_56.peg.
- 5-Fluorocytosine + H2O + H+ → 5-Fluorouracil + Ammonium in the cytosol. Cytosine Deaminase (5-Fluorocytosine), encoded by 868141.3.597.peg.
- 5-Fluorocytosine + H2O + H+ → 5-Fluorouracil + Ammonium in the periplasm. Cytosine Deaminase (5-Fluorocytosine), periplasmatic, no gene assigned.
- fluvstatin-glucuronide + H2O → fluvastatin + D-glucuronate in the cytosol. fluvstatin-glucuronide beta-glucuronidase, encoded by 868141.3.1914_56.peg.
- des-isopropyl-dihydro-fluvastatin-tetranor-glucuronide + H2O → des-isopropyl-dihydro-fluvastatin-tetranor + D-glucuronate in the cytosol. des-isopropyl-dihydro-fluvastatin-tetranor-glucuronide beta-glucuronidase, encoded by 868141.3.1914_56.peg.
- Galantamine Glucuronide + H2O → D-glucuronate + Galantamine in the cytosol. Galantamine Glucuronide beta-glucuronidase, encoded by 868141.3.1914_56.peg.
- Gemfibrozil 1-O-Beta-Glucuronide + H2O → D-glucuronate + Gemfibrozil + H+ in the cytosol. Gemfibrozil 1-O-Beta-Glucuronide beta-glucuronidase, encoded by 868141.3.1914_56.peg.
- M3 Glucuronide + H2O → D-glucuronate + Gemfibrozil M3 (Benzoic Acid Metabolite) + H+ in the cytosol. M3 Glucuronide beta-glucuronidase, encoded by 868141.3.1914_56.peg.
- M2 Glucuronide + H2O → D-glucuronate + Gemfibrozil M2 (Benzyl Alcohol Metabolite) + H+ in the cytosol. M2 Glucuronide beta-glucuronidase, encoded by 868141.3.1914_56.peg.
- M1 Glucuronide + H2O → D-glucuronate + Gemfibrozil M1 (4-Ring Hydroxylated Metabolite) + H+ in the cytosol. M1 Glucuronide beta-glucuronidase, encoded by 868141.3.1914_56.peg.
- glucuronide-thiomethyl-acetaminophen conjugate + H2O → D-glucuronate + thiomethyl-conjugate-acetaminophen in the cytosol. glucuronide-thiomethyl-acetaminophen conjugate beta-glucuronidase, encoded by 868141.3.1914_56.peg.
- ATP [cytosol] + H2O [cytosol] + potassium [periplasm] → ADP [cytosol] + H+ [periplasm] + potassium [cytosol] + phosphate [cytosol]. H+/K+ Gastric/Non-Gastric P-ATPase And ABC ATPase, periplasmatic (EC 3.6.3.10, 3.6.3.12), no gene assigned.
- H2O + Hesperetin 3,7-Diglucuronide → D-glucuronate + Hesperetin 7-O-Glucuronide (Aglycone Of Hesperidin) in the cytosol. Hesperetin 3 7-Diglucuronide beta-glucuronidase, encoded by 868141.3.1914_56.peg.
- H2O + Hesperetin 7-O-Glucuronide (Aglycone Of Hesperidin) → D-glucuronate + Hesperetin in the cytosol. Hesperetin 7-O-Glucuronide (Aglycone Of Hesperidin) beta-glucuronidase, encoded by 868141.3.1914_56.peg.
- H2O + Hesperetin 3,7-Diglucuronide → D-glucuronate + Hesperetin 3-O-Glucuronide (Aglycone Of Hesperidin) in the cytosol. Hesperetin 3 7-Diglucuronide beta-glucuronidase, encoded by 868141.3.1914_56.peg.
- H2O + Hesperetin 3-O-Glucuronide (Aglycone Of Hesperidin) → D-glucuronate + Hesperetin in the cytosol. Hesperetin 3-O-Glucuronide (Aglycone Of Hesperidin) beta-glucuronidase, encoded by 868141.3.1914_56.peg.
- H2O + Hesperetin 3-O-Glucuronide 7-Sulfate → D-glucuronate + H+ + Hesperetin 7-O-Sulfate in the cytosol. Hesperetin 3-O-Glucuronide 7-Sulfate beta-glucuronidase, encoded by 868141.3.1914_56.peg.
- H2O + Hesperetin 7-O-Glucuronide 3-Sulfate → D-glucuronate + H+ + Hesperetin 3-O-Sulfate in the cytosol. Hesperetin 7-O-Glucuronide 3-Sulfate beta-glucuronidase, encoded by 868141.3.1914_56.peg.
- H2O + ibuprofen acyl glucuronide → D-glucuronate + H+ + ibuprofen-S in the cytosol. ibuprofen acyl glucuronide beta-glucuronidase, encoded by 868141.3.1914_56.peg.
- H2O + Indomethacin Glucuronide → D-glucuronate + H+ + Indomethacin in the cytosol. Indomethacin Glucuronide beta-glucuronidase, encoded by 868141.3.1914_56.peg.
- H2O + Indanyl Glucuronide M1 → D-glucuronate + H+ + Indinavir in the cytosol. Indanyl Glucuronide M1 beta-glucuronidase, encoded by 868141.3.1914_56.peg.
- Acetyl-CoA + Isoniazid ⇌ N-Acetylisoniazid + CoA in the cytosol. 5-aminosalicylic acid acetylation, encoded by 868141.3.1766_48.peg.
- H2O + Isosorbide 5-Mononitrate 2-Beta-D-Glucuronide → D-glucuronate + Isosorbide 5-Mononitrate in the cytosol. Isosorbide 5-Mononitrate 2-Beta-D-Glucuronide beta-glucuronidase, encoded by 868141.3.1914_56.peg.
- H2O + Ketoprofen Glucuronide → D-glucuronate + H+ + Ketoprofen (2-(3-Benzoylphenyl)Propionic Acid) in the cytosol. Ketoprofen Glucuronide beta-glucuronidase, encoded by 868141.3.1914_56.peg.
- H2O + Losartan-N1-glucuronide → D-glucuronate + H+ + Losartan in the cytosol. Losartan-N1-glucuronide beta-glucuronidase, encoded by 868141.3.1914_56.peg.
- H2O + Losartan-M4 (glucuronide derivative) → D-glucuronate + H+ + Losartan-E3174/ losartan-M6 in the cytosol. Losartan-M4 (glucuronide derivative) beta-glucuronidase, encoded by 868141.3.1914_56.peg.
- H2O + Losartan-N2-glucuronide / Losartan-M7 → D-glucuronate + H+ + Losartan in the cytosol. Losartan-N2-glucuronide / Losartan-M7 beta-glucuronidase, encoded by 868141.3.1914_56.peg.
- H2O + Midazolam-Glucuronide → D-glucuronate + H+ + Midazolam in the cytosol. Midazolam-glucuronide beta-glucuronidase, encoded by 868141.3.1914_56.peg.
- H2O + Midazolam Glucuronide → D-glucuronate + Midazolam in the cytosol. Midazolam Glucuronide beta-glucuronidase, encoded by 868141.3.1914_56.peg.
- H2O + Misonidazole Glucuronide → D-glucuronate + Misonidazole in the cytosol. Misonidazole Glucuronide beta-glucuronidase, encoded by 868141.3.1914_56.peg.
- H2O + Morphine 3-Glucuronide → D-glucuronate + H+ + Morphine in the cytosol. Morphine 3-Glucuronide beta-glucuronidase, encoded by 868141.3.1914_56.peg.
- H2O + Morphine 6-Glucuronide → D-glucuronate + H+ + Morphine in the cytosol. Morphine 6-Glucuronide beta-glucuronidase, encoded by 868141.3.1914_56.peg.
- H2O + Metronidazole Beta-D-Glucuronide → D-glucuronate + Metronidazole in the cytosol. Metronidazole Beta-D-Glucuronide beta-glucuronidase, encoded by 868141.3.1914_56.peg.
- H2O + Nisoldipine (M5) Glucuronide → D-glucuronate + H+ + Nisoldipine (M5) in the cytosol. Nisoldipine (M5) Glucuronide beta-glucuronidase, encoded by 868141.3.1914_56.peg.
- H2O + H+ + Norverapamil Glucuronide → D-glucuronate + Norverapamil in the cytosol. Norverapamil Glucuronide beta-glucuronidase, encoded by 868141.3.1914_56.peg.
- Norverapamil [cytosol] → Norverapamil [periplasm]. beta-glucuronidase reaction product export Norverapamil, periplasmatic, no gene assigned.
- N-Hydroxylated Phenacetin Glucuronide + H2O → N-Hydroxylated Phenacetin + D-glucuronate in the cytosol. N-Hydroxylated Phenacetin Glucuronide beta-glucuronidase, encoded by 868141.3.1914_56.peg.
- H2O + O-Desmethylepigalantamine Glucuronide → D-glucuronate + O-Desmethylepigalantamine in the cytosol. O-Desmethylepigalantamine Glucuronide beta-glucuronidase, encoded by 868141.3.1914_56.peg.
- H2O + O-Desmethylgalantamine Glucuronide → D-glucuronate + O-Desmethylgalantamine in the cytosol. O-Desmethylgalantamine Glucuronide beta-glucuronidase, encoded by 868141.3.1914_56.peg.
- H2O + Etravarine Monohydroxylated Glucuronide (M7) → D-glucuronate + H+ + Etravarine Monohydroxylated (M1, M2, M3) in the cytosol. Etravarine Monohydroxylated Glucuronide (M7) beta-glucuronidase, encoded by 868141.3.1914_56.peg.
- H2O + Phenobarbital O-Glucuronide → D-glucuronate + P-Hydroxyphenobarbital in the cytosol. Phenobarbital O-Glucuronide beta-glucuronidase, encoded by 868141.3.1914_56.peg.
- H2O + 3-(3-Hydroxyphenyl)Propionate Glucuronide → D-glucuronate + p-hydroxyphenylpropionic acid in the cytosol. 3-(3-Hydroxyphenyl)Propionate Glucuronide beta-glucuronidase, encoded by 868141.3.1914_56.peg.
- H2O + Phenacetin Glucuronide → N-Hydroxylated Phenacetin + D-glucuronate in the cytosol. Phenacetin Glucuronide beta-glucuronidase, encoded by 868141.3.1914_56.peg.
- H2O + Probenecid Acyl Beta-D-Glucuronide → D-glucuronate + H+ + Probenecid in the cytosol. Probenecid Acyl Beta-D-Glucuronide beta-glucuronidase, encoded by 868141.3.1914_56.peg.
- H2O + Prontosil Glucuronide → D-glucuronate + Prontosil in the cytosol. Prontosil Glucuronide beta-glucuronidase, encoded by 868141.3.1914_56.peg.
- H2O + Propranolol Glucuronide → D-glucuronate + Propranolol in the cytosol. Propranolol Glucuronide beta-glucuronidase, encoded by 868141.3.1914_56.peg.
- H2O + Paroxetine Mii Glucuronide → D-glucuronate + H+ + Paroxetine Mii in the cytosol. Paroxetine Mii Glucuronide beta-glucuronidase, encoded by 868141.3.1914_56.peg.
- H2O + Paroxetine Mi Glucuronide → D-glucuronate + H+ + Paroxetine Mi in the cytosol. Paroxetine Mi Glucuronide beta-glucuronidase, encoded by 868141.3.1914_56.peg.
- 2 H2O + pitavastatin-glucuronide → 2 D-glucuronate + 2 H+ + pitavastatin in the cytosol. pitavastatin-glucuronide beta-glucuronidase, encoded by 868141.3.1914_56.peg.
- H2O + pravastatin glucuronide → D-glucuronate + pravastatin in the cytosol. pravastatin glucuronide beta-glucuronidase, encoded by 868141.3.1914_56.peg.
- H2O + Lactam N-Glucuronide Of R406 → D-glucuronate + H+ + R406 in the cytosol. Lactam N-Glucuronide Of R406 beta-glucuronidase, encoded by 868141.3.1914_56.peg.
- H2O + Glucuronide R529 → D-glucuronate + H+ + R529 in the cytosol. Glucuronide R529 beta-glucuronidase, encoded by 868141.3.1914_56.peg.
- H2O + regorafenib-N-ß-glucuronide → D-glucuronate + H+ + Regorafenib in the cytosol. Regorafenib-glucuronide beta-glucuronidase, encoded by 868141.3.1914_56.peg.
- H2O + Repaglinide Acyl-Beta-D-Glucuronide → D-glucuronate + H+ + Repaglinide in the cytosol. Repaglinide Acyl-Beta-D-Glucuronide beta-glucuronidase, encoded by 868141.3.1914_56.peg.
- H2O + SKF 104557 Carbamyl Glucuronide → CO2 + D-glucuronate + H+ + SKF 104557 (N-Despropyl Ropinirole) in the cytosol. SKF 104557 Carbamyl Glucuronide beta-glucuronidase, encoded by 868141.3.1914_56.peg.
- H2O + SKF 96990 Glucuronide → D-glucuronate + SKF 96990 in the cytosol. SKF 96990 Glucuronide beta-glucuronidase, encoded by 868141.3.1914_56.peg.
- H2O + SKF 89124 Glucuronide → D-glucuronate + Hydroxy Ropinirole in the cytosol. SKF 89124 Glucuronide beta-glucuronidase, encoded by 868141.3.1914_56.peg.
- 2 H2O + rosuvastatin-glucuronide → 2 D-glucuronate + 2 H+ + rosuvastatin in the cytosol. rosuvastatin-glucuronide beta-glucuronidase, encoded by 868141.3.1914_56.peg.
- R-6-Hydroxywarfarin Glucuronate + H2O → R-6-Hydroxywarfarin + D-glucuronate + 2 H+ in the cytosol. R-6-Hydroxywarfarin Glucuronate beta-glucuronidase, encoded by 868141.3.1914_56.peg.
- R-7-Hydroxy Warfarin Glucuronate + H2O → R-7-Hydroxywarfarin + D-glucuronate + 2 H+ in the cytosol. R-7-Hydroxy Warfarin Glucuronate beta-glucuronidase, encoded by 868141.3.1914_56.peg.
- R-8-Hydroxywarfarin Glucuronate + H2O → R-8-Hydroxywarfarin + D-glucuronate + 2 H+ in the cytosol. R-8-Hydroxywarfarin Glucuronate beta-glucuronidase, encoded by 868141.3.1914_56.peg.
- H2O + SCH 488128 → Ezetimibe + D-glucuronate in the cytosol. SCH 488128 beta-glucuronidase, encoded by 868141.3.1914_56.peg.
- H2O + SCH 57871 Glucuronide → D-glucuronate + SCH 57871 in the cytosol. SCH 57871 Glucuronide beta-glucuronidase, encoded by 868141.3.1914_56.peg.
- 2-Demethylmenaquinol 8 [cytosol] + selenate [periplasm] → 2-Demethylmenaquinone 8 [cytosol] + H2O [periplasm] + selenite [periplasm]. Selenate reductase (2-demethylmenaquinone), periplasmatic, no gene assigned.
- Menaquinol 8 [cytosol] + selenate [periplasm] → H2O [periplasm] + Menaquinone 8 [cytosol] + selenite [periplasm]. Selenate reductase (Menaquinol), periplasmatic, no gene assigned.
- H2O + Nw 1689 Acyl Glucuronide → D-glucuronate + H+ + Nw 1689 (N-Dealkylated Safinamide) in the cytosol. Nw 1689 Acyl Glucuronide beta-glucuronidase, encoded by 868141.3.1914_56.peg.
- H2O + Sulfathiazole Glucuronide → D-glucuronate + Sulfathiazole in the cytosol. Sulfathiazole Glucuronide beta-glucuronidase, encoded by 868141.3.1914_56.peg.
- H2O + simvastatin-acyl-glucuronide → D-glucuronate + H+ + simvastatin dihydroxy acid form in the cytosol. simvastatin-acyl-glucuronide beta-glucuronidase, encoded by 868141.3.1914_56.peg.
- H2O + 2-Sulfamoylacetylphenol Glucuronide → D-glucuronate + H+ + 2-Sulfamoylacetylphenol in the cytosol. 2-Sulfamoylacetylphenol Glucuronide beta-glucuronidase, encoded by 868141.3.1914_56.peg.
- H2O + SN38 glucuronide → D-glucuronate + H+ + SN-38 in the cytosol. SN38 glucuronide beta-glucuronidase, encoded by 868141.3.1914_56.peg.
- H2O + Sulfinpyrazone Glucuronide → D-glucuronate + Sulfinpyrazone in the cytosol. Sulfinpyrazone Glucuronide beta-glucuronidase, encoded by 868141.3.1914_56.peg.
- H2O + Sulfinpyrazone Sulfone Glucuronide → D-glucuronate + Sulfinpyrazone Sulfone in the cytosol. Sulfinpyrazone Sulfone Glucuronide beta-glucuronidase, encoded by 868141.3.1914_56.peg.
- H2O + Sitagliptin M3 (Ether Glucuronide Conjugate Of A Hydroxylated Derivative) → D-glucuronate + Sitagliptin in the cytosol. Sitagliptin M3 (Ether Glucuronide Conjugate Of A Hydroxylated Derivative) beta-glucuronidase, encoded by 868141.3.1914_56.peg.
- H2O + H+ + Sitagliptin M4 (N-Carbomyl Glucuronide Conjugate) → CO2 + D-glucuronate + Sitagliptin in the cytosol. Sitagliptin M4 (N-Carbomyl Glucuronide Conjugate) beta-glucuronidase, encoded by 868141.3.1914_56.peg.
- S-4-Hydroxywarfarin Glucuronate + H2O → S-4-Hydroxywarfarin + D-glucuronate + 2 H+ in the cytosol. S-4-Hydroxywarfarin Glucuronate beta-glucuronidase, encoded by 868141.3.1914_56.peg.
- S-6-Hydroxywarfarin Glucuronate + H2O → S-6-Hydroxywarfarin + D-glucuronate + 2 H+ in the cytosol. S-6-Hydroxywarfarin Glucuronate beta-glucuronidase, encoded by 868141.3.1914_56.peg.
- H2O + N-(2-Methyl-3-Chlorophenyl)-Anthranilic Acid → D-glucuronate + H+ + Tolfenamic Acid in the cytosol. N-(2-Methyl-3-Chlorophenyl)-Anthranilic Acid beta-glucuronidase, encoded by 868141.3.1914_56.peg.
- H2O + Troglitazone Glucuronide → D-glucuronate + Troglitazone in the cytosol. Troglitazone Glucuronide beta-glucuronidase, encoded by 868141.3.1914_56.peg.
- 2 H+ [periplasm] + NADH [cytosol] + NADP+ [cytosol] → 2 H+ [cytosol] + NAD+ [cytosol] + NADPH [cytosol]. NAD(P) transhydrogenase, periplasmatic (EC 1.6.1.1), no gene assigned.
- H2O + N-(2-Hydroxymethyl-3-Chlorophenyl)-Anthranilic Acid → D-glucuronate + H+ + Tolfenamic Acid 2 in the cytosol. N-(2-Hydroxymethyl-3-Chlorophenyl)-Anthranilic Acid beta-glucuronidase, encoded by 868141.3.1914_56.peg.
- H2O + N-(2-Hydroxymethyl-3-Chloro-4-Hydroxyphenyl)-Anthranilic Acid → D-glucuronate + H+ + Tolfenamic Acid 2A in the cytosol. N-(2-Hydroxymethyl-3-Chloro-4-Hydroxyphenyl)-Anthranilic Acid beta-glucuronidase, encoded by 868141.3.1914_56.peg.
- H2O + N-(2-Formyl-3-Chlorophenyl) Anthranilic Acid → D-glucuronate + H+ + Tolfenamic Acid 3 in the cytosol. N-(2-Formyl-3-Chlorophenyl) Anthranilic Acid beta-glucuronidase, encoded by 868141.3.1914_56.peg.
- H2O + Tolfenamic Acid M4A → D-glucuronate + H+ + Tolfenamic Acid 1A in the cytosol. Tolfenamic Acid M4A beta-glucuronidase, encoded by 868141.3.1914_56.peg.
- H2O + N-(2-Methyl-3- Chloro-4-Hydroxyphenyl)-Anthranilic Acid → D-glucuronate + H+ + Tolfenamic Acid 1A in the cytosol. N-(2-Methyl-3- Chloro-4-Hydroxyphenyl)-Anthranilic Acid beta-glucuronidase, encoded by 868141.3.1914_56.peg.
- H2O + Tolfenamic Acid M5A → D-glucuronate + Tolfenamic Acid 1B in the cytosol. Tolfenamic Acid M5A beta-glucuronidase, encoded by 868141.3.1914_56.peg.
- H2O + Tolfenamic Acid M5B → D-glucuronate + N-(2-Methyl-3-Chloro-5-Hydroxyphenyl)-Anthranilic Acid in the cytosol. Tolfenamic Acid M5B beta-glucuronidase, encoded by 868141.3.1914_56.peg.
- H2O + N-(2-Methyl-3-Chloro-5-Hydroxyphenyl)-Anthranilic Acid → D-glucuronate + H+ + Tolfenamic Acid 1B in the cytosol. N-(2-Methyl-3-Chloro-5-Hydroxyphenyl)-Anthranilic Acid beta-glucuronidase, encoded by 868141.3.1914_56.peg.
- H2O + N-(2-Carboxy-3-Chlorophenyl)-Anthranilic Acid → D-glucuronate + H+ + Tolfenamic Acid 4 in the cytosol. N-(2-Carboxy-3-Chlorophenyl)-Anthranilic Acid beta-glucuronidase, encoded by 868141.3.1914_56.peg.
- H2O + N-(2-Methyl-3-Chloro-4-Metoxyphenyl)-Anthranilic Acid → D-glucuronate + H+ + Tolfenamic Acid 1X in the cytosol. N-(2-Methyl-3-Chloro-4-Metoxyphenyl)-Anthranilic Acid beta-glucuronidase, encoded by 868141.3.1914_56.peg.
- H2O + Telmisartan Glucuronide → D-glucuronate + H+ + Telmisartan in the cytosol. Telmisartan Glucuronide beta-glucuronidase, encoded by 868141.3.1914_56.peg.
- H2O + Tolcapone N-Acetyl Amino Glucuronide → D-glucuronate + Tolcapone N-Acetyl Amino Metabolite in the cytosol. Tolcapone N-Acetyl Amino Glucuronide beta-glucuronidase, encoded by 868141.3.1914_56.peg.
- H2O + Tolcapone Amine Glucuronide → D-glucuronate + Tolcapone Amine Derivative in the cytosol. Tolcapone Amine Glucuronide beta-glucuronidase, encoded by 868141.3.1914_56.peg.
- H2O + Tolcapone 3-Beta-D-Glucuronide → D-glucuronate + Tolcapone in the cytosol. Tolcapone 3-Beta-D-Glucuronide beta-glucuronidase, encoded by 868141.3.1914_56.peg.
- H2O + Tempol 1-O-Glucuronide And 4-O-Glucoside → D-glucuronate + H+ + Tempol 4-O-Glucoside in the cytosol. Tempol 1-O-Glucuronide And 4-O-Glucoside beta-glucuronidase, encoded by 868141.3.1914_56.peg.
- H2O + Tempol 4-O-Glucuronide → D-glucuronate + H+ + Tempol Hydroxylamine in the cytosol. Tempol 4-O-Glucuronide beta-glucuronidase, encoded by 868141.3.1914_56.peg.
- H2O + thiomethyl-sulphoxide-acetaminophen-glucuronide → D-glucuronate + thiomethyl-sulphoxide-conjugate-acetaminophen in the cytosol. thiomethyl-sulphoxide-acetaminophen-glucuronide beta-glucuronidase, encoded by 868141.3.1914_56.peg.
- 2 S-Adenosyl-L-homocysteine + Eltrombopag M3 (Glucuronide Conjugate) + 4 H+ + 2 NADH → 2 S-Adenosyl-L-methionine + D-glucuronate + 2 NAD+ + Sb-611855 (Intermediate Of M3) in the cytosol. Eltrombopag M3 (Glucuronide Conjugate) beta-glucuronidase, encoded by 868141.3.1914_56.peg.
- S-Adenosyl-L-methionine + glucuronide-conjugate of 3-methoxy-acetaminophen + H2O → 3-methoxy-acetaminophen + S-Adenosyl-L-homocysteine + D-glucuronate + H+ in the cytosol. glucuronide-conjugate of 3-methoxy-acetaminophen beta-glucuronidase, encoded by 868141.3.1914_56.peg.

Subsystem: Drug metabolism